sucrose synthesis, gluconeogenesis, glycolysis in Arabidopsis thaliana
Subsystem of Arnold2014_fum2_Cntl_Loopless_100220 (HAHerrmann/FluxSamplingCol0Fum2), a genome-scale metabolic model of Arabidopsis thaliana. It holds 3 reactions and 10 genes.

- Glyceraldehyde 3-phosphate → Dihydroxyacetone phosphate in the cytosol. TP isomerase (EC 5.3.1.1), encoded by 2*(TPI or TIM). Closed in the default model.
- Glyceraldehyde 3-phosphate + Dihydroxyacetone phosphate → Fructose 1,6-bisphosphate in the cytosol. FBP aldolase (EC 4.1.2.13), encoded by 4*(FBA7 or FBA5 or FBA8 or FBA6 or FBA4). Closed in the default model.
- H2O, water + Fructose 1,6-bisphosphate → Orthophosphate + Fructose 6-phosphate in the cytosol. FBPase_c (EC 3.1.3.11), encoded by 4*(FBP). Closed in the default model.

Genes: 2*, TPI, TIM, 4*, FBA7, FBA5, FBA8, FBA6, FBA4, FBP